A KEGG organism pathway
Organism: Alteromonas sp. OM2203 (Prokaryotes > Bacteria > other Gammaproteobacteria > Alteromonas)
Derived from the reference map by orthology, which does not show that the pathway is active here.
Only part of this genome's gene assignments is listed here.

[Reaction sequence 1]
Step 1: Pyruvate + Thiamin diphosphate => 2-(alpha-Hydroxyethyl)thiamine diphosphate. Pyruvate + Thiamin diphosphate <=> 2-(alpha-Hydroxyethyl)thiamine diphosphate + CO2 (R00014, EC 1.2.4.1). Catalysed by pyruvate dehydrogenase E1 component: aceE (ACM0P2_14730).
Step 2: 2-(alpha-Hydroxyethyl)thiamine diphosphate + Enzyme N6-(lipoyl)lysine <=> [Dihydrolipoyllysine-residue acetyltransferase] S-acetyldihydrolipoyllysine + Thiamin diphosphate (R03270, EC 1.2.4.1). Catalysed by pyruvate dehydrogenase E1 component: aceE.
Step 3: [Dihydrolipoyllysine-residue acetyltransferase] S-acetyldihydrolipoyllysine <=> Acetyl-CoA + Enzyme N6-(dihydrolipoyl)lysine. Acetyl-CoA + Enzyme N6-(dihydrolipoyl)lysine <=> CoA + [Dihydrolipoyllysine-residue acetyltransferase] S-acetyldihydrolipoyllysine (R02569, EC 2.3.1.12). Catalysed by pyruvate dehydrogenase E2 component (dihydrolipoyllysine-residue acetyltransferase): aceF (ACM0P2_14725).
- Alternative to steps 1-3: Pyruvate => Acetyl-CoA. Pyruvate + CoA + NAD+ <=> Acetyl-CoA + CO2 + NADH + H+ (R00209, EC 1.2.1.104). Catalysed by pyruvate dehydrogenase E1 component: aceE; dihydrolipoyl dehydrogenase: lpdA (ACM0P2_14720); pyruvate dehydrogenase E2 component (dihydrolipoyllysine-residue acetyltransferase): aceF.
Step 4: Enzyme N6-(dihydrolipoyl)lysine <=> Enzyme N6-(lipoyl)lysine. Enzyme N6-(dihydrolipoyl)lysine + NAD+ <=> Enzyme N6-(lipoyl)lysine + NADH + H+ (R07618, EC 1.8.1.4). Catalysed by dihydrolipoyl dehydrogenase: lpdA.

[Reaction sequence 2]
Step 1: Phosphoenolpyruvate + CO2 => Oxaloacetate. Orthophosphate + Oxaloacetate <=> H2O + Phosphoenolpyruvate + CO2 (R00345, EC 4.1.1.31). Catalysed by phosphoenolpyruvate carboxylase: ppc (ACM0P2_16835).
Step 2: Oxaloacetate <=> (S)-Malate. (S)-Malate + NAD+ <=> Oxaloacetate + NADH + H+ (R00342, EC 1.1.1.37). Catalysed by malate dehydrogenase: mdh (ACM0P2_16850).

[Further reactions]
- Acetyl-CoA <=> Acetyl phosphate. Acetyl-CoA + Orthophosphate <=> CoA + Acetyl phosphate (R00230, EC 2.3.1.8). Catalysed by phosphate acetyltransferase: pta (ACM0P2_07415).
- Pyruvate <=> Phosphoenolpyruvate. ATP + Pyruvate + H2O <=> AMP + Phosphoenolpyruvate + Orthophosphate (R00199, EC 2.7.9.2). Catalysed by pyruvate, water dikinase: ppsA (ACM0P2_09150).
- Phosphoenolpyruvate => Pyruvate. ATP + Pyruvate <=> ADP + Phosphoenolpyruvate (R00200, EC 2.7.1.40). Catalysed by pyruvate kinase: pyk (ACM0P2_12110).
- Acetate <=> Acetyl adenylate. ATP + Acetate <=> Diphosphate + Acetyl adenylate (R00316, EC 6.2.1.1). Catalysed by acetyl-CoA synthetase: acs (ACM0P2_16970).
- Acetyl adenylate <=> Acetyl-CoA. Acetyl adenylate + CoA <=> AMP + Acetyl-CoA (R00236, EC 6.2.1.1). Catalysed by acetyl-CoA synthetase: acs.
- Acetyl-CoA => Malonyl-CoA. ATP + Acetyl-CoA + HCO3- <=> ADP + Orthophosphate + Malonyl-CoA (R00742, EC 6.4.1.2). Catalysed by acetyl-CoA carboxylase, biotin carboxylase subunit: accC (ACM0P2_19125); acetyl-CoA carboxylase carboxyl transferase subunit beta: accD (ACM0P2_12460); acetyl-CoA carboxylase biotin carboxyl carrier protein: accB (ACM0P2_19120).
- Acetyl-CoA => alpha-Isopropylmalate. alpha-Isopropylmalate + CoA <=> Acetyl-CoA + 3-Methyl-2-oxobutanoic acid + H2O (R01213, EC 2.3.3.13). Catalysed by 2-isopropylmalate synthase: leuA (ACM0P2_04540).
- Pyruvate <=> (R)-Lactate. (R)-Lactate + Quinone <=> Pyruvate + Hydroquinone (R11591, EC 1.1.5.12). Catalysed by D-lactate dehydrogenase (quinone): dld (ACM0P2_13070), dld (ACM0P2_16000).
- (R)-Lactate <=> Pyruvate. (R)-Lactate + NAD+ <=> Pyruvate + NADH + H+ (R00704, EC 1.1.1.28). Catalysed by D-lactate dehydrogenase (quinone): dld.
- Phosphoenolpyruvate => Pyruvate. Nucleoside triphosphate + Pyruvate <=> NDP + Phosphoenolpyruvate (R02320, EC 2.7.1.40). Catalysed by pyruvate kinase: pyk.
- Oxaloacetate => Pyruvate. Oxaloacetate + 2 Sodium cation <=> Pyruvate + CO2 + 2 Sodium cation (R12212, EC 7.2.4.2). Catalysed by oxaloacetate decarboxylase (Na+ extruding) subunit alpha: oadA (ACM0P2_05510).
- (S)-Lactate => Pyruvate. (S)-Lactate + 2 Ferricytochrome c <=> Pyruvate + 2 Ferrocytochrome c + 2 H+ (R00196, EC 1.1.2.3). Catalysed by L-lactate dehydrogenase (cytochrome): lldD (ACM0P2_15995).
- Ethanol <=> Acetaldehyde. Ethanol + NADP+ <=> Acetaldehyde + NADPH + H+ (R00746, EC 1.1.1.2). Catalysed by alcohol/geraniol dehydrogenase (NADP+): ahr (ACM0P2_07600).
- (R)-S-Lactoylglutathione <=> Methylglyoxal. (R)-S-Lactoylglutathione <=> Glutathione + Methylglyoxal (R02530, EC 4.4.1.5). Catalysed by lactoylglutathione lyase: gloA (ACM0P2_05995), gloA (ACM0P2_14370).

This pathway is Pyruvate metabolism - Alteromonas sp. OM2203.
KEGG pathway altz00620
Class: Metabolism > Carbohydrate metabolism

[Modules complete in this genome]
- Phosphate acetyltransferase-acetate kinase pathway, acetyl-CoA => acetate (M00579)
- CAM (Crassulacean acid metabolism), dark (M00168)
- Pyruvate oxidation, pyruvate => acetyl-CoA (M00307)
